Pathway: DNA replication - Klebsiella sp. PCX
KEGG pathway klx03030
Organism: Klebsiella sp. PCX (Prokaryotes > Bacteria > Enterobacteria > Klebsiella)
The steps and any description are KEGG's general ones. This genome's genes are matched to them by orthology.
Only part of this genome's gene assignments is listed here.
Class: Genetic Information Processing > Replication and repair

A complex network of interacting proteins and enzymes is required for DNA replication. Generally, DNA replication follows a multistep enzymatic pathway. At the DNA replication fork, a DNA helicase (DnaB or MCM complex) precedes the DNA synthetic machinery and unwinds the duplex parental DNA in cooperation with the SSB or RPA. On the leading strand, replication occurs continuously in a 5 to 3 direction, whereas on the lagging strand, DNA replication occurs discontinuously by synthesis and joining of short Okazaki fragments. In prokaryotes, the leading strand replication apparatus consists of a DNA polymerase (pol III core), a sliding clamp (beta), and a clamp loader (gamma delta complex). The DNA primase (DnaG) is needed to form RNA primers. Normally, during replication of the lagging-strand DNA template, an RNA primer is removed either by an RNase H or by the 5 to 3 exonuclease activity of DNA pol I, and the DNA ligase joins the Okazaki fragments. In eukaryotes, three DNA polymerases (alpha, delta, and epsilon) have been identified. DNA primase forms a permanent complex with DNA polymerase alpha. PCNA and RFC function as a clamp and a clamp loader. FEN 1 and RNase H1 remove the RNA from the Okazaki fragments and DNA ligase I joins the DNA.

Genes:
  ligA (GQR96_17795): DNA ligase (NAD+) [K01972; EC 6.5.1.2]
  ligB (GQR96_24070): DNA ligase (NAD+) [K01972; EC 6.5.1.2]
  dnaB (GQR96_01420): replicative DNA helicase [K02314; EC 5.6.2.3]
  dnaG (GQR96_21405): DNA primase [K02316; EC 2.7.7.101]
  polA (GQR96_00125): DNA polymerase I [K02335; EC 2.7.7.7]
  dnaE (GQR96_04470): DNA polymerase III subunit alpha [K02337; EC 2.7.7.7]
  dnaN (GQR96_24610): DNA polymerase III subunit beta [K02338; EC 2.7.7.7]
  holB (GQR96_09180): DNA polymerase III subunit delta' [K02341; EC 2.7.7.7]
  dnaQ (GQR96_04635): DNA polymerase III subunit epsilon [K02342; EC 2.7.7.7]
  dnaX (GQR96_05775): DNA polymerase III subunit gamma/tau [K02343; EC 2.7.7.7]
  ssb1 (GQR96_01455): single-strand DNA-binding protein [K03111]
  rnhA (GQR96_04630): ribonuclease HI [K03469; EC 3.1.26.4]
  rnhB (GQR96_04465): ribonuclease HII [K03470; EC 3.1.26.4]
